Listeria_monocytogenes_FSL_R2_561 (opencobra/cobratoolbox): CoA synthesis
Organism: Listeria monocytogenes
10 reactions and 10 genes.

1. acyl-carrier protein synthase (ACPS1), EC 2.7.8.7
   CoA + apoprotein → H+ + acyl carrier protein + adenosine 3',5'-bismonophosphate(4-)  (cytosol)
   Genes: 393126.8.peg.910

2. 3-methyl-2-oxobutanoate hydroxymethyltransferase (MOHMT), EC 2.1.2.11
   H2O + 3-methyl-2-oxobutanoate + 5,10-Methylenetetrahydrofolate → 5,6,7,8-Tetrahydrofolate + 2-Dehydropantoate  (cytosol)
   Genes: 393126.8.peg.1987

3. 2 dehydropantoate 2 reductase (DPRr)
   H+ + NADPH + 2-Dehydropantoate ⇌ NADP+ + (R)-Pantoate  (cytosol)
   Genes: 393126.8.peg.2132 or 393126.8.peg.2072

4. pantothenate synthase (PANTS), EC 6.3.2.1
   ATP + beta-alanine + (R)-Pantoate → H+ + AMP + Diphosphate + (R)-Pantothenate  (cytosol)
   Genes: 393126.8.peg.1986

5. pantothenate kinase (PNTK), EC 2.7.1.33
   ATP + (R)-Pantothenate → H+ + ADP + D-4'-Phosphopantothenate  (cytosol)
   Genes: 393126.8.peg.223 or 393126.8.peg.948

6. phosphopantothenate-cysteine ligase (PPNCL3), EC 6.3.2, 6.3.2.5
   ATP + L-cysteine + D-4'-Phosphopantothenate → H+ + AMP + Diphosphate + N-((R)-4-Phosphopantothenoyl)-L-cysteine  (cytosol)
   Genes: 393126.8.peg.1911

7. phosphopantothenoylcysteine decarboxylase (PPCDC), EC 4.1.1.36
   H+ + N-((R)-4-Phosphopantothenoyl)-L-cysteine → CO2 + Pantetheine 4'-phosphate  (cytosol)
   Genes: 393126.8.peg.1911 and 393126.8.peg.1911

8. Phosphopantetheine adenylyltransferase (EC 2.7.7.3) (PTPAT)
   H+ + ATP + Pantetheine 4'-phosphate → Diphosphate + Dephospho-CoA  (cytosol)
   Genes: 393126.8.peg.2138

9. dephospho-CoA kinase (DPCOAK), EC 2.7.1.24
   ATP + Dephospho-CoA → H+ + CoA + ADP  (cytosol)
   Genes: 393126.8.peg.1643

10. (R)-4-Phosphopantothenate:L-cysteine ligase EC:6.3.2.5 (r0671)
   CTP + L-cysteine + D-4'-Phosphopantothenate → H+ + Diphosphate + CMP + N-((R)-4-Phosphopantothenoyl)-L-cysteine  (cytosol)
   Genes: 393126.8.peg.1911